One subsystem of Flavobacterium_johnsonia_johnsoniae_UW101_SEED_model (yw595/SEED), a genome-scale metabolic model of Flavobacterium johnsoniae UW101: 8 reactions and 8 genes.

reaction | equation | compartment | EC | gene rule | PMID
N2-Acetyl-L-ornithine:2-oxoglutarate aminotransferase | 2-Oxoglutarate + N-Acetylornithine <-> L-Glutamate + 2-Acetamido-5-oxopentanoate | cytosol | 2.6.1.11 | peg.3409 | -
Acetyl-CoA:L-glutamate N-acetyltransferase | Acetyl-CoA + L-Glutamate -> CoA + H+ + N-Acetyl-L-glutamate | cytosol | 2.3.1.1 | peg.493 | -
ATP:N-acetyl-L-glutamate 5-phosphotransferase | ATP + H+ + N-Acetyl-L-glutamate <-> ADP + n-acetylglutamyl-phosphate | cytosol | 2.7.2.8 | peg.3405 | -
N-Acetyl-L-glutamate-5-semialdehyde:NADP+ 5-oxidoreductase | NADPH + n-acetylglutamyl-phosphate -> NADP + Phosphate + 2-Acetamido-5-oxopentanoate | cytosol | 1.2.1.38 | peg.3410 | -
N2-Acetyl-L-ornithine amidohydrolase | H2O + N-Acetylornithine <-> Acetate + Ornithine | cytosol | 3.5.1.16 | peg.3404 | -
Carbamoyl-phosphate:L-ornithine carbamoyltransferase | Ornithine + Carbamoylphosphate -> Phosphate + 2 H+ + Citrulline | cytosol | 2.1.3.3 | peg.3406 | -
L-Citrulline:L-aspartate ligase (AMP-forming) | ATP + L-Aspartate + Citrulline <-> PPi + AMP + L-Argininosuccinate | cytosol | 6.3.4.5 | peg.3411 | -
N-(L-Argininosuccinate) arginie-lyase | L-Argininosuccinate <-> L-Arginine + Fumarate | cytosol | 4.3.2.1 | peg.3403 | -

Subsystem: Arginine Biosynthesis